Valine, Leucine, and Isoleucine Metabolism in Escherichia coli str. K-12 substr. MG1655
Subsystem of trp_ana (SBRG/MetPath), a genome-scale metabolic model of Escherichia coli str. K-12 substr. MG1655. It holds 16 reactions and 15 genes.

- (R)-2,3-Dihydroxy-3-methylbutanoate → 3-Methyl-2-oxobutanoate + H2O in the cytosol. Dihydroxy-acid dehydratase (2,3-dihydroxy-3-methylbutanoate) (EC 4.2.1.9), encoded by ilvD [b3771].
- 3-Methyl-2-oxobutanoate + Acetyl-CoA + H2O → 3-Carboxy-3-hydroxy-4-methylpentanoate + CoA + H+ in the cytosol. 2-isopropylmalate synthase (EC 2.3.3.13), encoded by leuA [b0074].
- 2-Isopropylmaleate + H2O ⇌ 3-Carboxy-3-hydroxy-4-methylpentanoate in the cytosol. 2-isopropylmalate hydratase (EC 4.2.1.33), encoded by leuD [b0071] and leuC [b0072].
- 2-Oxoglutarate + L-Valine ⇌ 3-Methyl-2-oxobutanoate + L-Glutamate in the cytosol. Valine transaminase (EC 2.6.1.42, 2.6.1.6), encoded by ilvE [b3770].
- 3-Methyl-2-oxobutanoate + L-Alanine ⇌ Pyruvate + L-Valine in the cytosol. Valine-pyruvate aminotransferase (EC 2.6.1.66), encoded by avtA [b3572].
- 2-Oxobutanoate + H+ + Pyruvate → (S)-2-Aceto-2-hydroxybutanoate + CO2 in the cytosol. 2-aceto-2-hydroxybutanoate synthase (EC 2.2.1.6), encoded by (ilvN [b3670] and ilvB [b3671]) or (ilvI [b0077] and ilvH [b0078]).
- (S)-2-Aceto-2-hydroxybutanoate + H+ + NADPH ⇌ (R)-2,3-Dihydroxy-3-methylpentanoate + NADP+ in the cytosol. Ketol-acid reductoisomerase (2-Acetolactate) (EC 1.1.1.86), encoded by ilvC [b3774].
- (R)-2,3-Dihydroxy-3-methylpentanoate → (S)-3-Methyl-2-oxopentanoate + H2O in the cytosol. Dihydroxy-acid dehydratase (2,3-dihydroxy-3-methylpentanoate) (EC 4.2.1.9), encoded by ilvD [b3771].
- 2-Oxoglutarate + L-Isoleucine ⇌ (S)-3-Methyl-2-oxopentanoate + L-Glutamate in the cytosol. Isoleucine transaminase (EC 2.6.1.42), encoded by ilvE [b3770].
- 4-Methyl-2-oxopentanoate + L-Glutamate → 2-Oxoglutarate + L-Leucine in the cytosol. Leucine transaminase (irreversible) (EC 2.6.1.42, 2.6.1.6, 2.6.1.67), encoded by ilvE [b3770] or tyrB [b4054].
- H+ + 2 Pyruvate → (S)-2-Acetolactate + CO2 in the cytosol. Acetolactate synthase (EC 2.2.1.6), encoded by (ilvN [b3670] and ilvB [b3671]) or (ilvI [b0077] and ilvH [b0078]).
- (R)-2,3-Dihydroxy-3-methylbutanoate + NADP+ ⇌ (S)-2-Acetolactate + H+ + NADPH in the cytosol. Ketol-acid reductoisomerase (2,3-dihydroxy-3-methylbutanoate) (EC 1.1.1.383, 1.1.1.86), encoded by ilvC [b3774].
- 3-Carboxy-2-hydroxy-4-methylpentanoate + NAD+ → 3-Carboxy-4-methyl-2-oxopentanoate + H+ + NADH in the cytosol. 3-isopropylmalate dehydrogenase (EC 1.1.1.85), encoded by leuB [b0073].
- 3-Carboxy-4-methyl-2-oxopentanoate + H+ → 4-Methyl-2-oxopentanoate + CO2 in the cytosol. 2-Oxo-4-methyl-3-carboxypentanoate decarboxylation (EC 1.1.1.85), spontaneous (no gene).
- 3-Carboxy-2-hydroxy-4-methylpentanoate ⇌ 2-Isopropylmaleate + H2O in the cytosol. 3-isopropylmalate dehydratase (EC 4.2.1.33), encoded by leuD [b0071] and leuC [b0072].
- L-Threonine → 2-Oxobutanoate + Ammonium in the cytosol. L-threonine deaminase (EC 4.3.1.19), encoded by tdcB [b3117] or ilvA [b3772].